Peptide metabolism in Salmonella enterica subsp enterica serovar Enteritidis str CHS44
Subsystem of AGORA2 Salmonella enterica subsp enterica serovar Enteritidis str CHS44, a genome-scale metabolic model of Salmonella enterica subsp enterica serovar Enteritidis str CHS44, version 2.01. It holds 18 reactions and 9 genes.

1. Hydrolysis of L-alanyl-L-aspartate, EC 3.4.11.23
   L-alanyl-L-aspartate + Water <=> L-alanine + L-aspartate  (cytosol)
   Genes: (SEECHS44_RS29190 or WP_001018214.1) or SEECHS44_RS41470 or SEECHS44_RS37570 or SEECHS44_RS25845 or SEECHS44_RS41750 or (WP_000133534.1 or SEECHS44_RS34550) or (SEECHS44_RS33170 or SEECHS44_RS41750)
   MetaNetX MNXR63966

2. Hydrolysis of L-alanyl-L-glutamine, EC 3.4.11.23
   L-alanyl-L-glutamine + Water <=> L-alanine + L-glutamine  (cytosol)
   Genes: (SEECHS44_RS29190 or WP_001018214.1) or SEECHS44_RS41470 or SEECHS44_RS37570 or SEECHS44_RS25845 or SEECHS44_RS41750 or (SEECHS44_RS34550 or WP_000133534.1) or (SEECHS44_RS33170 or SEECHS44_RS41750)
   MetaNetX MNXR63967

3. Hydrolysis of L-alanyl-L-glutamate, EC 3.4.11.23
   L-alanyl-L-glutamate + Water <=> L-alanine + L-glutamate  (cytosol)
   Genes: (SEECHS44_RS29190 or WP_001018214.1) or SEECHS44_RS41470 or SEECHS44_RS37570 or SEECHS44_RS25845 or SEECHS44_RS41750 or (WP_000133534.1 or SEECHS44_RS34550) or (SEECHS44_RS41750 or SEECHS44_RS33170)
   MetaNetX MNXR46338

4. Hydrolysis of L-alanylglycine, EC 3.4.11.23
   L-alanylglycine + Water <=> L-alanine + Glycine  (cytosol)
   Genes: (SEECHS44_RS29190 or WP_001018214.1) or SEECHS44_RS41470 or SEECHS44_RS37570 or SEECHS44_RS25845 or SEECHS44_RS41750 or (WP_000133534.1 or SEECHS44_RS34550) or (SEECHS44_RS41750 or SEECHS44_RS33170)
   MetaNetX MNXR63968

5. Hydrolysis of L-alanyl-L-histidine, EC 3.4.11.23
   L-alanyl-L-histidine + Water <=> L-alanine + L-histidine  (cytosol)
   Genes: (WP_001018214.1 or SEECHS44_RS29190) or SEECHS44_RS41470 or SEECHS44_RS37570 or SEECHS44_RS25845 or SEECHS44_RS41750 or (WP_000133534.1 or SEECHS44_RS34550) or (SEECHS44_RS41750 or SEECHS44_RS33170)
   MetaNetX MNXR63969

6. Hydrolysis of L-alanyl-L-leucine, EC 3.4.11.23
   L-alanyl-L-leucine + Water <=> L-alanine + L-leucine  (cytosol)
   Genes: (WP_001018214.1 or SEECHS44_RS29190) or SEECHS44_RS41470 or SEECHS44_RS37570 or SEECHS44_RS25845 or SEECHS44_RS41750 or (SEECHS44_RS34550 or WP_000133534.1) or (SEECHS44_RS41750 or SEECHS44_RS33170)
   MetaNetX MNXR14387

7. Hydrolysis of L-alanyl-L-threonine, EC 3.4.11.23
   L-alanyl-L-threonine + Water <=> L-alanine + L-threonine  (cytosol)
   Genes: (SEECHS44_RS29190 or WP_001018214.1) or SEECHS44_RS41470 or SEECHS44_RS37570 or SEECHS44_RS25845 or SEECHS44_RS41750 or (SEECHS44_RS34550 or WP_000133534.1) or (SEECHS44_RS33170 or SEECHS44_RS41750)
   MetaNetX MNXR80879

8. Hydrolysis of L-methionyl-L-alanine, EC 3.4.11.23
   Water + L-methionyl-L-alanine <=> L-alanine + L-methionine  (cytosol)
   Genes: (WP_001018214.1 or SEECHS44_RS29190) or SEECHS44_RS41470 or SEECHS44_RS37570 or SEECHS44_RS25845 or SEECHS44_RS41750 or (SEECHS44_RS34550 or WP_000133534.1) or (SEECHS44_RS33170 or SEECHS44_RS41750)
   MetaNetX MNXR80876

9. Hydrolysis of Glycyl-L-methionine, EC 3.4.11.23
   Glycyl-L-methionine + Water <=> Glycine + L-methionine  (cytosol)
   Genes: (SEECHS44_RS29190 or WP_001018214.1) or SEECHS44_RS41470 or SEECHS44_RS37570 or SEECHS44_RS25845 or SEECHS44_RS41750 or (WP_000133534.1 or SEECHS44_RS34550) or (SEECHS44_RS41750 or SEECHS44_RS33170)
   MetaNetX MNXR63965

10. Hydrolysis of Glycyl-L-asparagine, EC 3.4.11.23
   Glycyl-L-asparagine + Water <=> L-asparagine + Glycine  (cytosol)
   Genes: (SEECHS44_RS29190 or WP_001018214.1) or SEECHS44_RS41470 or SEECHS44_RS37570 or SEECHS44_RS25845 or SEECHS44_RS41750 or (SEECHS44_RS34550 or WP_000133534.1) or (SEECHS44_RS33170 or SEECHS44_RS41750)
   MetaNetX MNXR63971

11. Hydrolysis of Glycyl-L-aspartate, EC 3.4.11.23
   Glycyl-L-aspartate + Water <=> L-aspartate + Glycine  (cytosol)
   Genes: (SEECHS44_RS29190 or WP_001018214.1) or SEECHS44_RS41470 or SEECHS44_RS37570 or SEECHS44_RS25845 or SEECHS44_RS41750 or (WP_000133534.1 or SEECHS44_RS34550) or (SEECHS44_RS41750 or SEECHS44_RS33170)
   MetaNetX MNXR63975

12. Hydrolysis of Glycyl-L-glutamine, EC 3.4.11.23
   Glycyl-L-glutamine + Water <=> L-glutamine + Glycine  (cytosol)
   Genes: (WP_001018214.1 or SEECHS44_RS29190) or SEECHS44_RS41470 or SEECHS44_RS37570 or SEECHS44_RS25845 or SEECHS44_RS41750 or (SEECHS44_RS34550 or WP_000133534.1) or (SEECHS44_RS33170 or SEECHS44_RS41750)
   MetaNetX MNXR63972

13. Hydrolysis of Glycyl-L-glutamate, EC 3.4.11.23
   Glycyl-L-glutamate + Water <=> L-glutamate + Glycine  (cytosol)
   Genes: (WP_001018214.1 or SEECHS44_RS29190) or SEECHS44_RS41470 or SEECHS44_RS37570 or SEECHS44_RS25845 or SEECHS44_RS41750 or (WP_000133534.1 or SEECHS44_RS34550) or (SEECHS44_RS41750 or SEECHS44_RS33170)
   MetaNetX MNXR63973

14. Hydrolysis of Glycylleucine, EC 3.4.11.2
   Glycylleucine + Water <=> Glycine + L-leucine  (cytosol)
   Genes: (SEECHS44_RS29190 or WP_001018214.1) or SEECHS44_RS41470 or SEECHS44_RS37570 or SEECHS44_RS25845 or SEECHS44_RS41750 or (WP_000133534.1 or SEECHS44_RS34550) or (SEECHS44_RS41750 or SEECHS44_RS33170)
   MetaNetX MNXR100349

15. Hydrolysis of Glycylphenylalanine, EC 3.4.11.2
   Glycylphenylalanine + Water <=> Glycine + L-phenylalanine  (cytosol)
   Genes: (SEECHS44_RS29190 or WP_001018214.1) or SEECHS44_RS41470 or SEECHS44_RS37570 or SEECHS44_RS25845 or SEECHS44_RS41750 or (WP_000133534.1 or SEECHS44_RS34550) or (SEECHS44_RS33170 or SEECHS44_RS41750)
   MetaNetX MNXR100357

16. Hydrolysis of Prolylglycine, EC 3.4.13.18
   Glycylproline + Water <=> Glycine + L-proline  (cytosol)
   Genes: (WP_001018214.1 or SEECHS44_RS29190) or SEECHS44_RS41470 or SEECHS44_RS37570 or SEECHS44_RS25845 or SEECHS44_RS41750 or (SEECHS44_RS34550 or WP_000133534.1) or (SEECHS44_RS33170 or SEECHS44_RS41750)
   MetaNetX MNXR100360

17. Hydrolysis of Glycyl-L-tyrosine, EC 3.4.11.23
   Glycyl-L-tyrosine + Water <=> Glycine + L-tyrosine  (cytosol)
   Genes: (WP_001018214.1 or SEECHS44_RS29190) or SEECHS44_RS41470 or SEECHS44_RS37570 or SEECHS44_RS25845 or SEECHS44_RS41750 or (SEECHS44_RS34550 or WP_000133534.1) or (SEECHS44_RS41750 or SEECHS44_RS33170)
   MetaNetX MNXR29607

18. Gly-Cys aminopeptidase
   Gly-Cys + Water => L-cysteine + Glycine  (cytosol)
   Genes: (SEECHS44_RS29190 or WP_001018214.1) or SEECHS44_RS41470 or SEECHS44_RS37570 or SEECHS44_RS25845 or SEECHS44_RS41750 or (WP_000133534.1 or SEECHS44_RS34550) or (SEECHS44_RS41750 or SEECHS44_RS33170)
   MetaNetX MNXR29604